# Fatty acid metabolism - Streptomyces sp. HP-A2021
KEGG pathway sthp01212
Organism: Streptomyces sp. HP-A2021 (Prokaryotes > Bacteria > Actinomycetota > Streptomyces)
Genes are placed on KEGG's reference pathway by orthology. The organism may not use every step.
Only part of this genome's gene assignments is listed here.
Class: Pathway map

Reactions
* Acetyl-[acyl-carrier protein] + Malonyl-[acyl-carrier protein] => Acetoacetyl-[acp]. Acetyl-[acyl-carrier protein] + Malonyl-[acyl-carrier protein] <=> Acetoacetyl-[acp] + CO2 + Acyl-carrier protein (R04355, EC 2.3.1.179). Catalysed by 3-oxoacyl-[acyl-carrier-protein] synthase II: fabF (MQE23_30880).
* Butyryl-[acp] + Malonyl-[acyl-carrier protein] => 3-Oxohexanoyl-[acp]. Butyryl-[acp] + Malonyl-[acyl-carrier protein] <=> 3-Oxohexanoyl-[acp] + CO2 + Acyl-carrier protein (R04952, EC 2.3.1.179). Catalysed by 3-oxoacyl-[acyl-carrier-protein] synthase II: fabF.
* Hexanoyl-[acp] + Malonyl-[acyl-carrier protein] => 3-Oxooctanoyl-[acp]. Hexanoyl-[acp] + Malonyl-[acyl-carrier protein] <=> 3-Oxooctanoyl-[acp] + CO2 + Acyl-carrier protein (R04957, EC 2.3.1.179). Catalysed by 3-oxoacyl-[acyl-carrier-protein] synthase II: fabF.
* Octanoyl-[acp] + Malonyl-[acyl-carrier protein] => 3-Oxodecanoyl-[acp]. Octanoyl-[acp] + Malonyl-[acyl-carrier protein] <=> 3-Oxodecanoyl-[acp] + CO2 + Acyl-carrier protein (R04960, EC 2.3.1.179). Catalysed by 3-oxoacyl-[acyl-carrier-protein] synthase II: fabF.
* Decanoyl-[acp] + Malonyl-[acyl-carrier protein] => 3-Oxododecanoyl-[acp]. Decanoyl-[acp] + Malonyl-[acyl-carrier protein] <=> 3-Oxododecanoyl-[acp] + CO2 + Acyl-carrier protein (R04963, EC 2.3.1.179). Catalysed by 3-oxoacyl-[acyl-carrier-protein] synthase II: fabF.
* Dodecanoyl-[acyl-carrier protein] + Malonyl-[acyl-carrier protein] => 3-Oxotetradecanoyl-[acp]. Dodecanoyl-[acyl-carrier protein] + Malonyl-[acyl-carrier protein] <=> 3-Oxotetradecanoyl-[acp] + CO2 + Acyl-carrier protein (R04726, EC 2.3.1.179). Catalysed by 3-oxoacyl-[acyl-carrier-protein] synthase II: fabF.
* Tetradecanoyl-[acp] + Malonyl-[acyl-carrier protein] => 3-Oxohexadecanoyl-[acp]. Tetradecanoyl-[acp] + Malonyl-[acyl-carrier protein] <=> 3-Oxohexadecanoyl-[acp] + CO2 + Acyl-carrier protein (R04968, EC 2.3.1.179). Catalysed by 3-oxoacyl-[acyl-carrier-protein] synthase II: fabF.
* 3-Oxopalmitoyl-CoA <=> Tetradecanoyl-CoA + Acetyl-CoA. Tetradecanoyl-CoA + Acetyl-CoA <=> CoA + 3-Oxopalmitoyl-CoA (R03991, EC 2.3.1.16). Catalysed by acetyl-CoA acyltransferase: MQE23_32980.
* 3-Oxotetradecanoyl-CoA <=> Lauroyl-CoA + Acetyl-CoA. Lauroyl-CoA + Acetyl-CoA <=> CoA + 3-Oxotetradecanoyl-CoA (R03858, EC 2.3.1.16). Catalysed by acetyl-CoA acyltransferase: MQE23_32980.
* 3-Oxododecanoyl-CoA <=> Decanoyl-CoA + Acetyl-CoA. Decanoyl-CoA + Acetyl-CoA <=> CoA + 3-Oxododecanoyl-CoA (R04742, EC 2.3.1.16). Catalysed by acetyl-CoA acyltransferase: MQE23_32980.
* 3-Oxodecanoyl-CoA <=> Octanoyl-CoA + Acetyl-CoA. Octanoyl-CoA + Acetyl-CoA <=> CoA + 3-Oxodecanoyl-CoA (R03778, EC 2.3.1.16). Catalysed by acetyl-CoA acyltransferase: MQE23_32980.
* 3-Oxooctanoyl-CoA <=> Hexanoyl-CoA + Acetyl-CoA. Hexanoyl-CoA + Acetyl-CoA <=> CoA + 3-Oxooctanoyl-CoA (R04747, EC 2.3.1.16). Catalysed by acetyl-CoA acyltransferase: MQE23_32980.
* 3-Oxohexanoyl-CoA <=> Butanoyl-CoA + Acetyl-CoA. Acetyl-CoA + Butanoyl-CoA <=> CoA + 3-Oxohexanoyl-CoA (R01177, EC 2.3.1.16). Catalysed by acetyl-CoA acyltransferase: MQE23_32980.
* Acetoacetyl-CoA <=> Acetyl-CoA. 2 Acetyl-CoA <=> CoA + Acetoacetyl-CoA (R00238, EC 2.3.1.16). Catalysed by acetyl-CoA acyltransferase: MQE23_32980.
* Hexadecanoic acid => Palmitoyl-CoA. ATP + Hexadecanoic acid + CoA <=> AMP + Palmitoyl-CoA + Diphosphate (R01280, EC 6.2.1.3). Catalysed by long-chain-fatty-acid---CoA ligase: MQE23_01605.
* Hexadecanoyl-[acp] => 3-Oxostearoyl-[acp]. Hexadecanoyl-[acp] + Malonyl-[acyl-carrier protein] <=> 3-Oxostearoyl-[acp] + Acyl-carrier protein + CO2 (R07762, EC 2.3.1.179). Catalysed by 3-oxoacyl-[acyl-carrier-protein] synthase II: fabF.

Modules complete in this genome
* beta-Oxidation, acyl-CoA synthesis (M00086)
* beta-Oxidation (M00087)
